ecMycoModel_max (Blanka-Izso/GECKO): Reactions with no subsystem (part 3 of 3)
Organism: Mycobacterium tuberculosis H37Rv
1018 reactions and 1008 genes.

680. usage_prot_Rv2679
   prot_pool → prot_Rv2679  (cytosol)
   Genes: echA15

681. usage_prot_Rv2682c
   prot_pool → prot_Rv2682c  (cytosol)
   Genes: dxs1

682. usage_prot_Rv2691
   prot_pool → prot_Rv2691  (cytosol)
   Genes: ceoB

683. usage_prot_Rv2692
   prot_pool → prot_Rv2692  (cytosol)
   Genes: ceoC

684. usage_prot_Rv2697c
   prot_pool → prot_Rv2697c  (cytosol)
   Genes: dut

685. usage_prot_Rv2701c
   prot_pool → prot_Rv2701c  (cytosol)
   Genes: suhB

686. usage_prot_Rv2702
   prot_pool → prot_Rv2702  (cytosol)
   Genes: ppgK

687. usage_prot_Rv2713
   prot_pool → prot_Rv2713  (cytosol)
   Genes: sthA

688. usage_prot_Rv2724c
   prot_pool → prot_Rv2724c  (cytosol)
   Genes: fadE20

689. usage_prot_Rv2726c
   prot_pool → prot_Rv2726c  (cytosol)
   Genes: dapF

690. usage_prot_Rv2740
   prot_pool → prot_Rv2740  (cytosol)
   Genes: ephG

691. usage_prot_Rv2746c
   prot_pool → prot_Rv2746c  (cytosol)
   Genes: pgsA3

692. usage_prot_Rv2747
   prot_pool → prot_Rv2747  (cytosol)
   Genes: argA

693. usage_prot_Rv2753c
   prot_pool → prot_Rv2753c  (cytosol)
   Genes: dapA

694. usage_prot_Rv2754c
   prot_pool → prot_Rv2754c  (cytosol)
   Genes: thyX

695. usage_prot_Rv2763c
   prot_pool → prot_Rv2763c  (cytosol)
   Genes: dfrA

696. usage_prot_Rv2764c
   prot_pool → prot_Rv2764c  (cytosol)
   Genes: thyA

697. usage_prot_Rv2773c
   prot_pool → prot_Rv2773c  (cytosol)
   Genes: dapB

698. usage_prot_Rv2780
   prot_pool → prot_Rv2780  (cytosol)
   Genes: ald

699. usage_prot_Rv2781c
   prot_pool → prot_Rv2781c  (cytosol)
   Genes: Rv2781c

700. usage_prot_Rv2786c
   prot_pool → prot_Rv2786c  (cytosol)
   Genes: ribF

701. usage_prot_Rv2789c
   prot_pool → prot_Rv2789c  (cytosol)
   Genes: fadE21

702. usage_prot_Rv2793c
   prot_pool → prot_Rv2793c  (cytosol)
   Genes: truB

703. usage_prot_Rv2831
   prot_pool → prot_Rv2831  (cytosol)
   Genes: echA16

704. usage_prot_Rv2832c
   prot_pool → prot_Rv2832c  (cytosol)
   Genes: ugpC

705. usage_prot_Rv2833c
   prot_pool → prot_Rv2833c  (cytosol)
   Genes: ugpB

706. usage_prot_Rv2834c
   prot_pool → prot_Rv2834c  (cytosol)
   Genes: ugpE

707. usage_prot_Rv2835c
   prot_pool → prot_Rv2835c  (cytosol)
   Genes: ugpA

708. usage_prot_Rv2847c
   prot_pool → prot_Rv2847c  (cytosol)
   Genes: cysG

709. usage_prot_Rv2848c
   prot_pool → prot_Rv2848c  (cytosol)
   Genes: cobB

710. usage_prot_Rv2849c
   prot_pool → prot_Rv2849c  (cytosol)
   Genes: cobO

711. usage_prot_Rv2850c
   prot_pool → prot_Rv2850c  (cytosol)
   Genes: Rv2850c

712. usage_prot_Rv2855
   prot_pool → prot_Rv2855  (cytosol)
   Genes: mtr

713. usage_prot_Rv2856
   prot_pool → prot_Rv2856  (cytosol)
   Genes: nicT

714. usage_prot_Rv2858c
   prot_pool → prot_Rv2858c  (cytosol)
   Genes: aldC

715. usage_prot_Rv2860c
   prot_pool → prot_Rv2860c  (cytosol)
   Genes: glnA4

716. usage_prot_Rv2868c
   prot_pool → prot_Rv2868c  (cytosol)
   Genes: gcpE

717. usage_prot_Rv2870c
   prot_pool → prot_Rv2870c  (cytosol)
   Genes: dxr

718. usage_prot_Rv2881c
   prot_pool → prot_Rv2881c  (cytosol)
   Genes: cdsA

719. usage_prot_Rv2883c
   prot_pool → prot_Rv2883c  (cytosol)
   Genes: pyrH

720. usage_prot_Rv2888c
   prot_pool → prot_Rv2888c  (cytosol)
   Genes: amiC

721. usage_prot_Rv2895c
   prot_pool → prot_Rv2895c  (cytosol)
   Genes: viuB

722. usage_prot_Rv2899c
   prot_pool → prot_Rv2899c  (cytosol)
   Genes: fdhD

723. usage_prot_Rv2900c
   prot_pool → prot_Rv2900c  (cytosol)
   Genes: fdhF

724. usage_prot_Rv2911
   prot_pool → prot_Rv2911  (cytosol)
   Genes: dacB2

725. usage_prot_Rv2920c
   prot_pool → prot_Rv2920c  (cytosol)
   Genes: amt

726. usage_prot_Rv2922A
   prot_pool → prot_Rv2922A  (cytosol)
   Genes: acyP

727. usage_prot_Rv2928
   prot_pool → prot_Rv2928  (cytosol)
   Genes: tesA

728. usage_prot_Rv2930
   prot_pool → prot_Rv2930  (cytosol)
   Genes: fadD26

729. usage_prot_Rv2931
   prot_pool → prot_Rv2931  (cytosol)
   Genes: ppsA

730. usage_prot_Rv2932
   prot_pool → prot_Rv2932  (cytosol)
   Genes: ppsB

731. usage_prot_Rv2933
   prot_pool → prot_Rv2933  (cytosol)
   Genes: ppsC

732. usage_prot_Rv2934
   prot_pool → prot_Rv2934  (cytosol)
   Genes: ppsD

733. usage_prot_Rv2935
   prot_pool → prot_Rv2935  (cytosol)
   Genes: ppsE

734. usage_prot_Rv2936
   prot_pool → prot_Rv2936  (cytosol)
   Genes: drrA

735. usage_prot_Rv2937
   prot_pool → prot_Rv2937  (cytosol)
   Genes: drrB

736. usage_prot_Rv2938
   prot_pool → prot_Rv2938  (cytosol)
   Genes: drrC

737. usage_prot_Rv2939
   prot_pool → prot_Rv2939  (cytosol)
   Genes: papA5

738. usage_prot_Rv2940c
   prot_pool → prot_Rv2940c  (cytosol)
   Genes: mas

739. usage_prot_Rv2941
   prot_pool → prot_Rv2941  (cytosol)
   Genes: fadD28

740. usage_prot_Rv2942
   prot_pool → prot_Rv2942  (cytosol)
   Genes: mmpL7

741. usage_prot_Rv2945c
   prot_pool → prot_Rv2945c  (cytosol)
   Genes: lppX

742. usage_prot_Rv2947c
   prot_pool → prot_Rv2947c  (cytosol)
   Genes: pks15

743. usage_prot_Rv2948c
   prot_pool → prot_Rv2948c  (cytosol)
   Genes: fadD22

744. usage_prot_Rv2949c
   prot_pool → prot_Rv2949c  (cytosol)
   Genes: Rv2949c

745. usage_prot_Rv2950c
   prot_pool → prot_Rv2950c  (cytosol)
   Genes: fadD29

746. usage_prot_Rv2951c
   prot_pool → prot_Rv2951c  (cytosol)
   Genes: Rv2951c

747. usage_prot_Rv2952
   prot_pool → prot_Rv2952  (cytosol)
   Genes: Rv2952

748. usage_prot_Rv2957
   prot_pool → prot_Rv2957  (cytosol)
   Genes: Rv2957

749. usage_prot_Rv2958c
   prot_pool → prot_Rv2958c  (cytosol)
   Genes: Rv2958c

750. usage_prot_Rv2959c
   prot_pool → prot_Rv2959c  (cytosol)
   Genes: Rv2959c

751. usage_prot_Rv2962c
   prot_pool → prot_Rv2962c  (cytosol)
   Genes: Rv2962c

752. usage_prot_Rv2964
   prot_pool → prot_Rv2964  (cytosol)
   Genes: purU

753. usage_prot_Rv2965c
   prot_pool → prot_Rv2965c  (cytosol)
   Genes: kdtB

754. usage_prot_Rv2967c
   prot_pool → prot_Rv2967c  (cytosol)
   Genes: pca

755. usage_prot_Rv2970c
   prot_pool → prot_Rv2970c  (cytosol)
   Genes: lipN

756. usage_prot_Rv2977c
   prot_pool → prot_Rv2977c  (cytosol)
   Genes: thiL

757. usage_prot_Rv2981c
   prot_pool → prot_Rv2981c  (cytosol)
   Genes: ddlA

758. usage_prot_Rv2982c
   prot_pool → prot_Rv2982c  (cytosol)
   Genes: gpdA2

759. usage_prot_Rv2984
   prot_pool → prot_Rv2984  (cytosol)
   Genes: ppk1

760. usage_prot_Rv2987c
   prot_pool → prot_Rv2987c  (cytosol)
   Genes: leuD

761. usage_prot_Rv2988c
   prot_pool → prot_Rv2988c  (cytosol)
   Genes: leuC

762. usage_prot_Rv2995c
   prot_pool → prot_Rv2995c  (cytosol)
   Genes: leuB

763. usage_prot_Rv2996c
   prot_pool → prot_Rv2996c  (cytosol)
   Genes: serA1

764. usage_prot_Rv3001c
   prot_pool → prot_Rv3001c  (cytosol)
   Genes: ilvC

765. usage_prot_Rv3002c
   prot_pool → prot_Rv3002c  (cytosol)
   Genes: ilvN

766. usage_prot_Rv3003c
   prot_pool → prot_Rv3003c  (cytosol)
   Genes: ilvB1

767. usage_prot_Rv3010c
   prot_pool → prot_Rv3010c  (cytosol)
   Genes: pfkA

768. usage_prot_Rv3025c
   prot_pool → prot_Rv3025c  (cytosol)
   Genes: iscS

769. usage_prot_Rv3028c
   prot_pool → prot_Rv3028c  (cytosol)
   Genes: fixB

770. usage_prot_Rv3029c
   prot_pool → prot_Rv3029c  (cytosol)
   Genes: fixA

771. usage_prot_Rv3031
   prot_pool → prot_Rv3031  (cytosol)
   Genes: Rv3031

772. usage_prot_Rv3032
   prot_pool → prot_Rv3032  (cytosol)
   Genes: Rv3032

773. usage_prot_Rv3039c
   prot_pool → prot_Rv3039c  (cytosol)
   Genes: echA17

774. usage_prot_Rv3042c
   prot_pool → prot_Rv3042c  (cytosol)
   Genes: serB2

775. usage_prot_Rv3043c
   prot_pool → prot_Rv3043c  (cytosol)
   Genes: ctaD

776. usage_prot_Rv3045
   prot_pool → prot_Rv3045  (cytosol)
   Genes: adhC

777. usage_prot_Rv3048c
   prot_pool → prot_Rv3048c  (cytosol)
   Genes: nrdF2

778. usage_prot_Rv3051c
   prot_pool → prot_Rv3051c  (cytosol)
   Genes: nrdE

779. usage_prot_Rv3061c
   prot_pool → prot_Rv3061c  (cytosol)
   Genes: fadE22

780. usage_prot_Rv3068c
   prot_pool → prot_Rv3068c  (cytosol)
   Genes: pgmA

781. usage_prot_Rv3075c
   prot_pool → prot_Rv3075c  (cytosol)
   Genes: Rv3075c

782. usage_prot_Rv3084
   prot_pool → prot_Rv3084  (cytosol)
   Genes: lipR

783. usage_prot_Rv3086
   prot_pool → prot_Rv3086  (cytosol)
   Genes: adhD

784. usage_prot_Rv3087
   prot_pool → prot_Rv3087  (cytosol)
   Genes: Rv3087

785. usage_prot_Rv3088
   prot_pool → prot_Rv3088  (cytosol)
   Genes: tgs4

786. usage_prot_Rv3089
   prot_pool → prot_Rv3089  (cytosol)
   Genes: fadD13

787. usage_prot_Rv3097c
   prot_pool → prot_Rv3097c  (cytosol)
   Genes: lipY

788. usage_prot_Rv3106
   prot_pool → prot_Rv3106  (cytosol)
   Genes: fprA

789. usage_prot_Rv3109
   prot_pool → prot_Rv3109  (cytosol)
   Genes: moaA1

790. usage_prot_Rv3111
   prot_pool → prot_Rv3111  (cytosol)
   Genes: moaC1

791. usage_prot_Rv3113
   prot_pool → prot_Rv3113  (cytosol)
   Genes: Rv3113

792. usage_prot_Rv3116
   prot_pool → prot_Rv3116  (cytosol)
   Genes: moeB2

793. usage_prot_Rv3117
   prot_pool → prot_Rv3117  (cytosol)
   Genes: cysA3

794. usage_prot_Rv3119
   prot_pool → prot_Rv3119  (cytosol)
   Genes: moaE1

795. usage_prot_Rv3130c
   prot_pool → prot_Rv3130c  (cytosol)
   Genes: tgs1

796. usage_prot_Rv3139
   prot_pool → prot_Rv3139  (cytosol)
   Genes: fadE24

797. usage_prot_Rv3140
   prot_pool → prot_Rv3140  (cytosol)
   Genes: fadE23

798. usage_prot_Rv3141
   prot_pool → prot_Rv3141  (cytosol)
   Genes: fadB4

799. usage_prot_Rv3145
   prot_pool → prot_Rv3145  (cytosol)
   Genes: nuoA

800. usage_prot_Rv3146
   prot_pool → prot_Rv3146  (cytosol)
   Genes: nuoB

801. usage_prot_Rv3147
   prot_pool → prot_Rv3147  (cytosol)
   Genes: nuoC

802. usage_prot_Rv3148
   prot_pool → prot_Rv3148  (cytosol)
   Genes: nuoD

803. usage_prot_Rv3149
   prot_pool → prot_Rv3149  (cytosol)
   Genes: nuoE

804. usage_prot_Rv3150
   prot_pool → prot_Rv3150  (cytosol)
   Genes: nuoF

805. usage_prot_Rv3151
   prot_pool → prot_Rv3151  (cytosol)
   Genes: nuoG

806. usage_prot_Rv3152
   prot_pool → prot_Rv3152  (cytosol)
   Genes: nuoH

807. usage_prot_Rv3153
   prot_pool → prot_Rv3153  (cytosol)
   Genes: nuoI

808. usage_prot_Rv3154
   prot_pool → prot_Rv3154  (cytosol)
   Genes: nuoJ

809. usage_prot_Rv3155
   prot_pool → prot_Rv3155  (cytosol)
   Genes: nuoK

810. usage_prot_Rv3156
   prot_pool → prot_Rv3156  (cytosol)
   Genes: nuoL

811. usage_prot_Rv3157
   prot_pool → prot_Rv3157  (cytosol)
   Genes: nuoM

812. usage_prot_Rv3158
   prot_pool → prot_Rv3158  (cytosol)
   Genes: nuoN

813. usage_prot_Rv3175
   prot_pool → prot_Rv3175  (cytosol)
   Genes: Rv3175

814. usage_prot_Rv3176c
   prot_pool → prot_Rv3176c  (cytosol)
   Genes: mesT

815. usage_prot_Rv3199c
   prot_pool → prot_Rv3199c  (cytosol)
   Genes: nudC

816. usage_prot_Rv3203
   prot_pool → prot_Rv3203  (cytosol)
   Genes: lipV

817. usage_prot_Rv3206c
   prot_pool → prot_Rv3206c  (cytosol)
   Genes: moeB1

818. usage_prot_Rv3214
   prot_pool → prot_Rv3214  (cytosol)
   Genes: gpm2

819. usage_prot_Rv3215
   prot_pool → prot_Rv3215  (cytosol)
   Genes: entC

820. usage_prot_Rv3227
   prot_pool → prot_Rv3227  (cytosol)
   Genes: aroA

821. usage_prot_Rv3229c
   prot_pool → prot_Rv3229c  (cytosol)
   Genes: desA3

822. usage_prot_Rv3233c
   prot_pool → prot_Rv3233c  (cytosol)
   Genes: Rv3233c

823. usage_prot_Rv3234c
   prot_pool → prot_Rv3234c  (cytosol)
   Genes: tgs3

824. usage_prot_Rv3236c
   prot_pool → prot_Rv3236c  (cytosol)
   Genes: Rv3236c

825. usage_prot_Rv3247c
   prot_pool → prot_Rv3247c  (cytosol)
   Genes: tmk

826. usage_prot_Rv3248c
   prot_pool → prot_Rv3248c  (cytosol)
   Genes: sahH

827. usage_prot_Rv3255c
   prot_pool → prot_Rv3255c  (cytosol)
   Genes: manA

828. usage_prot_Rv3257c
   prot_pool → prot_Rv3257c  (cytosol)
   Genes: pmmA

829. usage_prot_Rv3261
   prot_pool → prot_Rv3261  (cytosol)
   Genes: fbiA

830. usage_prot_Rv3262
   prot_pool → prot_Rv3262  (cytosol)
   Genes: fbiB

831. usage_prot_Rv3264c
   prot_pool → prot_Rv3264c  (cytosol)
   Genes: manB

832. usage_prot_Rv3265c
   prot_pool → prot_Rv3265c  (cytosol)
   Genes: wbbL1

833. usage_prot_Rv3266c
   prot_pool → prot_Rv3266c  (cytosol)
   Genes: rmlD

834. usage_prot_Rv3273
   prot_pool → prot_Rv3273  (cytosol)
   Genes: Rv3273

835. usage_prot_Rv3274c
   prot_pool → prot_Rv3274c  (cytosol)
   Genes: fadE25

836. usage_prot_Rv3275c
   prot_pool → prot_Rv3275c  (cytosol)
   Genes: purE

837. usage_prot_Rv3276c
   prot_pool → prot_Rv3276c  (cytosol)
   Genes: purK

838. usage_prot_Rv3279c
   prot_pool → prot_Rv3279c  (cytosol)
   Genes: birA

839. usage_prot_Rv3280
   prot_pool → prot_Rv3280  (cytosol)
   Genes: accD5

840. usage_prot_Rv3281
   prot_pool → prot_Rv3281  (cytosol)
   Genes: accE5

841. usage_prot_Rv3283
   prot_pool → prot_Rv3283  (cytosol)
   Genes: sseA

842. usage_prot_Rv3285
   prot_pool → prot_Rv3285  (cytosol)
   Genes: accA3

843. usage_prot_Rv3290c
   prot_pool → prot_Rv3290c  (cytosol)
   Genes: lat

844. usage_prot_Rv3293
   prot_pool → prot_Rv3293  (cytosol)
   Genes: pcd

845. usage_prot_Rv3300c
   prot_pool → prot_Rv3300c  (cytosol)
   Genes: Rv3300c

846. usage_prot_Rv3302c
   prot_pool → prot_Rv3302c  (cytosol)
   Genes: glpD2

847. usage_prot_Rv3303c
   prot_pool → prot_Rv3303c  (cytosol)
   Genes: lpdA

848. usage_prot_Rv3307
   prot_pool → prot_Rv3307  (cytosol)
   Genes: deoD

849. usage_prot_Rv3308
   prot_pool → prot_Rv3308  (cytosol)
   Genes: pmmB

850. usage_prot_Rv3309c
   prot_pool → prot_Rv3309c  (cytosol)
   Genes: upp

851. usage_prot_Rv3310
   prot_pool → prot_Rv3310  (cytosol)
   Genes: sapM

852. usage_prot_Rv3313c
   prot_pool → prot_Rv3313c  (cytosol)
   Genes: add

853. usage_prot_Rv3314c
   prot_pool → prot_Rv3314c  (cytosol)
   Genes: deoA

854. usage_prot_Rv3315c
   prot_pool → prot_Rv3315c  (cytosol)
   Genes: cdd

855. usage_prot_Rv3316
   prot_pool → prot_Rv3316  (cytosol)
   Genes: sdhC

856. usage_prot_Rv3317
   prot_pool → prot_Rv3317  (cytosol)
   Genes: sdhD

857. usage_prot_Rv3318
   prot_pool → prot_Rv3318  (cytosol)
   Genes: sdhA

858. usage_prot_Rv3319
   prot_pool → prot_Rv3319  (cytosol)
   Genes: sdhB

859. usage_prot_Rv3322c
   prot_pool → prot_Rv3322c  (cytosol)
   Genes: Rv3322c

860. usage_prot_Rv3330
   prot_pool → prot_Rv3330  (cytosol)
   Genes: dacB1

861. usage_prot_Rv3331
   prot_pool → prot_Rv3331  (cytosol)
   Genes: sugI

862. usage_prot_Rv3332
   prot_pool → prot_Rv3332  (cytosol)
   Genes: nagA

863. usage_prot_Rv3339c
   prot_pool → prot_Rv3339c  (cytosol)
   Genes: icd1

864. usage_prot_Rv3340
   prot_pool → prot_Rv3340  (cytosol)
   Genes: metC

865. usage_prot_Rv3341
   prot_pool → prot_Rv3341  (cytosol)
   Genes: metA

866. usage_prot_Rv3356c
   prot_pool → prot_Rv3356c  (cytosol)
   Genes: folD

867. usage_prot_Rv3371
   prot_pool → prot_Rv3371  (cytosol)
   Genes: Rv3371

868. usage_prot_Rv3372
   prot_pool → prot_Rv3372  (cytosol)
   Genes: otsB2

869. usage_prot_Rv3373
   prot_pool → prot_Rv3373  (cytosol)
   Genes: echA18

870. usage_prot_Rv3374
   prot_pool → prot_Rv3374  (cytosol)
   Genes: Rv3374

871. usage_prot_Rv3375
   prot_pool → prot_Rv3375  (cytosol)
   Genes: amiD

872. usage_prot_Rv3377c
   prot_pool → prot_Rv3377c  (cytosol)
   Genes: Rv3377c

873. usage_prot_Rv3378c
   prot_pool → prot_Rv3378c  (cytosol)
   Genes: Rv3378c

874. usage_prot_Rv3379c
   prot_pool → prot_Rv3379c  (cytosol)
   Genes: dxs2

875. usage_prot_Rv3382c
   prot_pool → prot_Rv3382c  (cytosol)
   Genes: Rv3382c

876. usage_prot_Rv3383c
   prot_pool → prot_Rv3383c  (cytosol)
   Genes: idsB

877. usage_prot_Rv3393
   prot_pool → prot_Rv3393  (cytosol)
   Genes: iunH

878. usage_prot_Rv3396c
   prot_pool → prot_Rv3396c  (cytosol)
   Genes: guaA

879. usage_prot_Rv3398c
   prot_pool → prot_Rv3398c  (cytosol)
   Genes: idsA1

880. usage_prot_Rv3400
   prot_pool → prot_Rv3400  (cytosol)
   Genes: Rv3400

881. usage_prot_Rv3401
   prot_pool → prot_Rv3401  (cytosol)
   Genes: Rv3401

882. usage_prot_Rv3409c
   prot_pool → prot_Rv3409c  (cytosol)
   Genes: choD

883. usage_prot_Rv3410c
   prot_pool → prot_Rv3410c  (cytosol)
   Genes: guaB3

884. usage_prot_Rv3411c
   prot_pool → prot_Rv3411c  (cytosol)
   Genes: guaB2

885. usage_prot_Rv3423c
   prot_pool → prot_Rv3423c  (cytosol)
   Genes: alr

886. usage_prot_Rv3432c
   prot_pool → prot_Rv3432c  (cytosol)
   Genes: gadB

887. usage_prot_Rv3436c
   prot_pool → prot_Rv3436c  (cytosol)
   Genes: glmS

888. usage_prot_Rv3441c
   prot_pool → prot_Rv3441c  (cytosol)
   Genes: mrsA

889. usage_prot_Rv3464
   prot_pool → prot_Rv3464  (cytosol)
   Genes: rmlB

890. usage_prot_Rv3465
   prot_pool → prot_Rv3465  (cytosol)
   Genes: rmlC

891. usage_prot_Rv3468c
   prot_pool → prot_Rv3468c  (cytosol)
   Genes: Rv3468c

892. usage_prot_Rv3469c
   prot_pool → prot_Rv3469c  (cytosol)
   Genes: mhpE

893. usage_prot_Rv3470c
   prot_pool → prot_Rv3470c  (cytosol)
   Genes: ilvB2

894. usage_prot_Rv3480c
   prot_pool → prot_Rv3480c  (cytosol)
   Genes: Rv3480c

895. usage_prot_Rv3487c
   prot_pool → prot_Rv3487c  (cytosol)
   Genes: lipF

896. usage_prot_Rv3490
   prot_pool → prot_Rv3490  (cytosol)
   Genes: otsA

897. usage_prot_Rv3494c
   prot_pool → prot_Rv3494c  (cytosol)
   Genes: mce4F

898. usage_prot_Rv3495c
   prot_pool → prot_Rv3495c  (cytosol)
   Genes: lprN

899. usage_prot_Rv3496c
   prot_pool → prot_Rv3496c  (cytosol)
   Genes: mce4D

900. usage_prot_Rv3497c
   prot_pool → prot_Rv3497c  (cytosol)
   Genes: mce4C

901. usage_prot_Rv3498c
   prot_pool → prot_Rv3498c  (cytosol)
   Genes: mce4B

902. usage_prot_Rv3499c
   prot_pool → prot_Rv3499c  (cytosol)
   Genes: mce4A

903. usage_prot_Rv3500c
   prot_pool → prot_Rv3500c  (cytosol)
   Genes: yrbE4B

904. usage_prot_Rv3501c
   prot_pool → prot_Rv3501c  (cytosol)
   Genes: yrbE4A

905. usage_prot_Rv3502c
   prot_pool → prot_Rv3502c  (cytosol)
   Genes: Rv3502c

906. usage_prot_Rv3504
   prot_pool → prot_Rv3504  (cytosol)
   Genes: fadE26

907. usage_prot_Rv3505
   prot_pool → prot_Rv3505  (cytosol)
   Genes: fadE27

908. usage_prot_Rv3506
   prot_pool → prot_Rv3506  (cytosol)
   Genes: fadD17

909. usage_prot_Rv3509c
   prot_pool → prot_Rv3509c  (cytosol)
   Genes: ilvX

910. usage_prot_Rv3513c
   prot_pool → prot_Rv3513c  (cytosol)
   Genes: fadD18

911. usage_prot_Rv3515c
   prot_pool → prot_Rv3515c  (cytosol)
   Genes: fadD19

912. usage_prot_Rv3516
   prot_pool → prot_Rv3516  (cytosol)
   Genes: echA19

913. usage_prot_Rv3518c
   prot_pool → prot_Rv3518c  (cytosol)
   Genes: cyp142

914. usage_prot_Rv3522
   prot_pool → prot_Rv3522  (cytosol)
   Genes: ltp4

915. usage_prot_Rv3523
   prot_pool → prot_Rv3523  (cytosol)
   Genes: ltp3

916. usage_prot_Rv3526
   prot_pool → prot_Rv3526  (cytosol)
   Genes: kshA

917. usage_prot_Rv3529c
   prot_pool → prot_Rv3529c  (cytosol)
   Genes: Rv3529c

918. usage_prot_Rv3534c
   prot_pool → prot_Rv3534c  (cytosol)
   Genes: hsaF

919. usage_prot_Rv3535c
   prot_pool → prot_Rv3535c  (cytosol)
   Genes: hsaG

920. usage_prot_Rv3536c
   prot_pool → prot_Rv3536c  (cytosol)
   Genes: hsaE

921. usage_prot_Rv3537
   prot_pool → prot_Rv3537  (cytosol)
   Genes: kstD

922. usage_prot_Rv3538
   prot_pool → prot_Rv3538  (cytosol)
   Genes: Rv3538

923. usage_prot_Rv3540c
   prot_pool → prot_Rv3540c  (cytosol)
   Genes: ltp2

924. usage_prot_Rv3541c
   prot_pool → prot_Rv3541c  (cytosol)
   Genes: Rv3541c

925. usage_prot_Rv3543c
   prot_pool → prot_Rv3543c  (cytosol)
   Genes: fadE29

926. usage_prot_Rv3544c
   prot_pool → prot_Rv3544c  (cytosol)
   Genes: fadE28

927. usage_prot_Rv3545c
   prot_pool → prot_Rv3545c  (cytosol)
   Genes: cyp125

928. usage_prot_Rv3546
   prot_pool → prot_Rv3546  (cytosol)
   Genes: fadA5

929. usage_prot_Rv3550
   prot_pool → prot_Rv3550  (cytosol)
   Genes: echA20

930. usage_prot_Rv3551
   prot_pool → prot_Rv3551  (cytosol)
   Genes: Rv3551

931. usage_prot_Rv3552
   prot_pool → prot_Rv3552  (cytosol)
   Genes: Rv3552

932. usage_prot_Rv3553
   prot_pool → prot_Rv3553  (cytosol)
   Genes: Rv3553

933. usage_prot_Rv3556c
   prot_pool → prot_Rv3556c  (cytosol)
   Genes: fadA6

934. usage_prot_Rv3560c
   prot_pool → prot_Rv3560c  (cytosol)
   Genes: fadE30

935. usage_prot_Rv3561
   prot_pool → prot_Rv3561  (cytosol)
   Genes: fadD3

936. usage_prot_Rv3562
   prot_pool → prot_Rv3562  (cytosol)
   Genes: fadE31

937. usage_prot_Rv3563
   prot_pool → prot_Rv3563  (cytosol)
   Genes: fadE32

938. usage_prot_Rv3564
   prot_pool → prot_Rv3564  (cytosol)
   Genes: fadE33

939. usage_prot_Rv3565
   prot_pool → prot_Rv3565  (cytosol)
   Genes: aspB

940. usage_prot_Rv3567c
   prot_pool → prot_Rv3567c  (cytosol)
   Genes: hsaB

941. usage_prot_Rv3568c
   prot_pool → prot_Rv3568c  (cytosol)
   Genes: hsaC

942. usage_prot_Rv3569c
   prot_pool → prot_Rv3569c  (cytosol)
   Genes: hsaD

943. usage_prot_Rv3570c
   prot_pool → prot_Rv3570c  (cytosol)
   Genes: hsaA

944. usage_prot_Rv3571
   prot_pool → prot_Rv3571  (cytosol)
   Genes: kshB

945. usage_prot_Rv3573c
   prot_pool → prot_Rv3573c  (cytosol)
   Genes: fadE34

946. usage_prot_Rv3581c
   prot_pool → prot_Rv3581c  (cytosol)
   Genes: ispF

947. usage_prot_Rv3582c
   prot_pool → prot_Rv3582c  (cytosol)
   Genes: ispD

948. usage_prot_Rv3588c
   prot_pool → prot_Rv3588c  (cytosol)
   Genes: canB

949. usage_prot_Rv3592
   prot_pool → prot_Rv3592  (cytosol)
   Genes: Rv3592

950. usage_prot_Rv3601c
   prot_pool → prot_Rv3601c  (cytosol)
   Genes: panD

951. usage_prot_Rv3602c
   prot_pool → prot_Rv3602c  (cytosol)
   Genes: panC

952. usage_prot_Rv3606c
   prot_pool → prot_Rv3606c  (cytosol)
   Genes: folK

953. usage_prot_Rv3607c
   prot_pool → prot_Rv3607c  (cytosol)
   Genes: folB

954. usage_prot_Rv3608c
   prot_pool → prot_Rv3608c  (cytosol)
   Genes: folP1

955. usage_prot_Rv3609c
   prot_pool → prot_Rv3609c  (cytosol)
   Genes: folE

956. usage_prot_Rv3617
   prot_pool → prot_Rv3617  (cytosol)
   Genes: ephA

957. usage_prot_Rv3624c
   prot_pool → prot_Rv3624c  (cytosol)
   Genes: hpt

958. usage_prot_Rv3627c
   prot_pool → prot_Rv3627c  (cytosol)
   Genes: Rv3627c

959. usage_prot_Rv3628
   prot_pool → prot_Rv3628  (cytosol)
   Genes: ppa

960. usage_prot_Rv3634c
   prot_pool → prot_Rv3634c  (cytosol)
   Genes: galE1

961. usage_prot_Rv3645
   prot_pool → prot_Rv3645  (cytosol)
   Genes: Rv3645

962. usage_prot_Rv3667
   prot_pool → prot_Rv3667  (cytosol)
   Genes: acs

963. usage_prot_Rv3670
   prot_pool → prot_Rv3670  (cytosol)
   Genes: ephE

964. usage_prot_Rv3696c
   prot_pool → prot_Rv3696c  (cytosol)
   Genes: glpK

965. usage_prot_Rv3700c
   prot_pool → prot_Rv3700c  (cytosol)
   Genes: egtE

966. usage_prot_Rv3701c
   prot_pool → prot_Rv3701c  (cytosol)
   Genes: egtD

967. usage_prot_Rv3702c
   prot_pool → prot_Rv3702c  (cytosol)
   Genes: egtC

968. usage_prot_Rv3703c
   prot_pool → prot_Rv3703c  (cytosol)
   Genes: etgB

969. usage_prot_Rv3704c
   prot_pool → prot_Rv3704c  (cytosol)
   Genes: gshA

970. usage_prot_Rv3708c
   prot_pool → prot_Rv3708c  (cytosol)
   Genes: asd

971. usage_prot_Rv3709c
   prot_pool → prot_Rv3709c  (cytosol)
   Genes: ask

972. usage_prot_Rv3710
   prot_pool → prot_Rv3710  (cytosol)
   Genes: leuA

973. usage_prot_Rv3734c
   prot_pool → prot_Rv3734c  (cytosol)
   Genes: tgs2

974. usage_prot_Rv3737
   prot_pool → prot_Rv3737  (cytosol)
   Genes: Rv3737

975. usage_prot_Rv3740c
   prot_pool → prot_Rv3740c  (cytosol)
   Genes: Rv3740c

976. usage_prot_Rv3754
   prot_pool → prot_Rv3754  (cytosol)
   Genes: tyrA

977. usage_prot_Rv3756c
   prot_pool → prot_Rv3756c  (cytosol)
   Genes: proZ

978. usage_prot_Rv3757c
   prot_pool → prot_Rv3757c  (cytosol)
   Genes: proW

979. usage_prot_Rv3758c
   prot_pool → prot_Rv3758c  (cytosol)
   Genes: proV

980. usage_prot_Rv3759c
   prot_pool → prot_Rv3759c  (cytosol)
   Genes: proX

981. usage_prot_Rv3761c
   prot_pool → prot_Rv3761c  (cytosol)
   Genes: fadE36

982. usage_prot_Rv3772
   prot_pool → prot_Rv3772  (cytosol)
   Genes: hisC2

983. usage_prot_Rv3774
   prot_pool → prot_Rv3774  (cytosol)
   Genes: echA21

984. usage_prot_Rv3775
   prot_pool → prot_Rv3775  (cytosol)
   Genes: lipE

985. usage_prot_Rv3777
   prot_pool → prot_Rv3777  (cytosol)
   Genes: Rv3777

986. usage_prot_Rv3782
   prot_pool → prot_Rv3782  (cytosol)
   Genes: glfT1

987. usage_prot_Rv3784
   prot_pool → prot_Rv3784  (cytosol)
   Genes: Rv3784

988. usage_prot_Rv3790
   prot_pool → prot_Rv3790  (cytosol)
   Genes: dprE1

989. usage_prot_Rv3791
   prot_pool → prot_Rv3791  (cytosol)
   Genes: dprE2

990. usage_prot_Rv3792
   prot_pool → prot_Rv3792  (cytosol)
   Genes: aftA

991. usage_prot_Rv3793
   prot_pool → prot_Rv3793  (cytosol)
   Genes: embC

992. usage_prot_Rv3794
   prot_pool → prot_Rv3794  (cytosol)
   Genes: embA

993. usage_prot_Rv3795
   prot_pool → prot_Rv3795  (cytosol)
   Genes: embB

994. usage_prot_Rv3797
   prot_pool → prot_Rv3797  (cytosol)
   Genes: fadE35

995. usage_prot_Rv3799c
   prot_pool → prot_Rv3799c  (cytosol)
   Genes: accD4

996. usage_prot_Rv3800c
   prot_pool → prot_Rv3800c  (cytosol)
   Genes: pks13

997. usage_prot_Rv3801c
   prot_pool → prot_Rv3801c  (cytosol)
   Genes: fadD32

998. usage_prot_Rv3802c
   prot_pool → prot_Rv3802c  (cytosol)
   Genes: Rv3802c

999. usage_prot_Rv3803c
   prot_pool → prot_Rv3803c  (cytosol)
   Genes: fbpD

1000. usage_prot_Rv3804c
   prot_pool → prot_Rv3804c  (cytosol)
   Genes: fbpA

1001. usage_prot_Rv3805c
   prot_pool → prot_Rv3805c  (cytosol)
   Genes: aftB

1002. usage_prot_Rv3806c
   prot_pool → prot_Rv3806c  (cytosol)
   Genes: ubiA

1003. usage_prot_Rv3807c
   prot_pool → prot_Rv3807c  (cytosol)
   Genes: Rv3807c

1004. usage_prot_Rv3808c
   prot_pool → prot_Rv3808c  (cytosol)
   Genes: glfT2

1005. usage_prot_Rv3809c
   prot_pool → prot_Rv3809c  (cytosol)
   Genes: glf

1006. usage_prot_Rv3817
   prot_pool → prot_Rv3817  (cytosol)
   Genes: Rv3817

1007. usage_prot_Rv3818
   prot_pool → prot_Rv3818  (cytosol)
   Genes: Rv3818

1008. usage_prot_Rv3820c
   prot_pool → prot_Rv3820c  (cytosol)
   Genes: papA2

1009. usage_prot_Rv3823c
   prot_pool → prot_Rv3823c  (cytosol)
   Genes: mmpL8

1010. usage_prot_Rv3824c
   prot_pool → prot_Rv3824c  (cytosol)
   Genes: papA1

1011. usage_prot_Rv3825c
   prot_pool → prot_Rv3825c  (cytosol)
   Genes: pks2

1012. usage_prot_Rv3826
   prot_pool → prot_Rv3826  (cytosol)
   Genes: fadD23

1013. usage_prot_Rv3838c
   prot_pool → prot_Rv3838c  (cytosol)
   Genes: pheA

1014. usage_prot_Rv3842c
   prot_pool → prot_Rv3842c  (cytosol)
   Genes: glpQ1

1015. usage_prot_Rv3846
   prot_pool → prot_Rv3846  (cytosol)
   Genes: sodA

1016. usage_prot_Rv3858c
   prot_pool → prot_Rv3858c  (cytosol)
   Genes: gltD

1017. usage_prot_Rv3859c
   prot_pool → prot_Rv3859c  (cytosol)
   Genes: gltB

1018. usage_prot_Rv3913
   prot_pool → prot_Rv3913  (cytosol)
   Genes: trxB2